Cardiolipin Biosynthesis CL(18:2(9Z,12Z)/16:0/20:4(5Z,8Z,11Z,14Z)/18:2(9Z,12Z)) (SMP0071173, PW072189)

Organism: Mus musculus
Category: Metabolic

Summary
Cardiolipin (CL) is an important component of the inner mitochondrial membrane where it constitutes about 20% of the total lipid composition. It is essential for the optimal function of numerous enzymes that are involved in mitochondrial energy metabolism (Wikipedia). Cardiolipin biosynthesis occurs mainly in the mitochondria, but there also exists an alternative synthesis route for CDP-diacylglycerol that takes place in the endoplasmic reticulum. This second route may supplement this pathway. All membrane-localized enzymes are coloured dark green in the image. First, dihydroxyacetone phosphate (or glycerone phosphate) from glycolysis is used by the cytosolic enzyme glycerol-3-phosphate dehydrogenase [NAD(+)] to synthesize sn-glycerol 3-phosphate. Second, the mitochondrial outer membrane enzyme glycerol-3-phosphate acyltransferase esterifies an acyl-group to the sn-1 position of sn-glycerol 3-phosphate to form 1-acyl-sn-glycerol 3-phosphate (lysophosphatidic acid or LPA). Third, the enzyme 1-acyl-sn-glycerol-3-phosphate acyltransferase converts LPA into phosphatidic acid (PA or 1,2-diacyl-sn-glycerol 3-phosphate) by esterifying an acyl-group to the sn-2 position of the glycerol backbone. PA is then transferred to the inner mitochondrial membrane to continue cardiolipin synthesis. Fourth, magnesium-dependent phosphatidate cytidylyltransferase catalyzes the conversion of PA into CDP-diacylglycerol. Fifth, CDP-diacylglycerol--glycerol-3-phosphate 3-phosphatidyltransferase synthesizes phosphatidylglycerophosphate (PGP). Sixth, phosphatidylglycerophosphatase and protein-tyrosine phosphatase dephosphorylates PGP to form phosphatidylglycerol (PG). Last, cardiolipin synthase catalyzes the synthesis of cardiolipin by transferring a phosphatidyl group from a second CDP-diacylglycerol to PG. It requires a divalent metal cation cofactor.

Reactions and transport
1. NADH + Dihydroxyacetone phosphate + Hydrogen Ion => NAD + Glycerol 3-phosphate; catalysed by Glycerol-3-phosphate dehydrogenase [NAD(+)], cytoplasmic (Gpd1)
2. Linoleoyl-CoA + Glycerol 3-phosphate => Coenzyme A + LPA(18:2(9Z,12Z)/0:0); catalysed by Glycerol-3-phosphate acyltransferase 1, mitochondrial (Gpam)
3. Palmityl-CoA + LPA(18:2(9Z,12Z)/0:0) => Coenzyme A + PA(18:2(9Z,12Z)/16:0); catalysed by 1-acyl-sn-glycerol-3-phosphate acyltransferase epsilon (Agpat5)
4. Transport: PA(18:2(9Z,12Z)/16:0) [Mitochondrial Outer Membrane] => PA(18:2(9Z,12Z)/16:0) [Mitochondrial Inner Membrane]
5. Cytidine triphosphate + PA(18:2(9Z,12Z)/16:0) => CDP-DG(18:2(9Z,12Z)/16:0) + Pyrophosphate; catalysed by Phosphatidate cytidylyltransferase 2 (Cds2); EC 2.7.7.41
6. CDP-DG(18:2(9Z,12Z)/16:0) + Glycerol 3-phosphate => Cytidine monophosphate + PGP(18:2(9Z,12Z)/16:0); catalysed by CDP-diacylglycerol--glycerol-3-phosphate 3-phosphatidyltransferase, mitochondrial (Pgs1); EC 2.7.8.5
7. Water + PGP(18:2(9Z,12Z)/16:0) => PG(18:2(9Z,12Z)/16:0) + Phosphate; catalysed by Phosphatidylglycerophosphatase and protein-tyrosine phosphatase 1 (Ptpmt1)
8. CDP-DG(20:4(5Z,8Z,11Z,14Z)/18:2(9Z,12Z)) + PG(18:2(9Z,12Z)/16:0) => Cytidine monophosphate + CL(18:2(9Z,12Z)/16:0/20:4(5Z,8Z,11Z,14Z)/18:2(9Z,12Z)); catalysed by Cardiolipin synthase (CMP-forming) (Crls1)

Linked pathways
Glycolysis via Dihydroxyacetone phosphate

Proteins
Glycerol-3-phosphate acyltransferase 1, mitochondrial (Gpam, Q61586); Phosphatidylglycerophosphatase and protein-tyrosine phosphatase 1 (Ptpmt1, Q66GT5); CDP-diacylglycerol--glycerol-3-phosphate 3-phosphatidyltransferase, mitochondrial (Pgs1, Q8BHF7); Phosphatidate cytidylyltransferase 2 (Cds2, Q99L43); 1-acyl-sn-glycerol-3-phosphate acyltransferase epsilon (Agpat5, Q9D1E8); Cardiolipin synthase (CMP-forming) (Crls1, Q80ZM8); Glycerol-3-phosphate dehydrogenase [NAD(+)], cytoplasmic (Gpd1, P13707)

Metabolites
CDP-DG(18:2(9Z,12Z)/16:0); CDP-DG(20:4(5Z,8Z,11Z,14Z)/18:2(9Z,12Z)); CL(18:2(9Z,12Z)/16:0/20:4(5Z,8Z,11Z,14Z)/18:2(9Z,12Z)); Coenzyme A; Cytidine monophosphate; Cytidine triphosphate; Dihydroxyacetone phosphate; Glycerol 3-phosphate; Hydrogen Ion; LPA(18:2(9Z,12Z)/0:0); Linoleoyl-CoA; NAD; NADH; PA(18:2(9Z,12Z)/16:0); PG(18:2(9Z,12Z)/16:0); PGP(18:2(9Z,12Z)/16:0); Palmityl-CoA; Phosphate; Pyrophosphate; Water